output_orthofinder_from_HS (PaulineGHG/aucomana): adenosylcobinamide-GDP salvage from cobinamide I
Organism: an organism or community that the file does not name
4 reactions and 3 genes.

- 2 ATP + 2 [corrinoid adenosyltranferase]-cob(I)inamide -> 2 adenosylcobinamide + 2 triphosphate + 2 a in the cytosol. cob(I)yrinic acid a,c-diamide adenosyltransferase, encoded by (ECIAI1_1288) or (ECIAI1_2507).
- adenosylcobinamide + ATP -> H+ + adenosyl-cobinamide phosphate + ADP in the cytosol. cobinamide kinase/cobinamide phosphate guanyltransferase, encoded by ECIAI1_2074.
- H+ + adenosyl-cobinamide phosphate + GTP -> adenosylcobinamide-GDP + diphosphate in the cytosol. cobinamide kinase/cobinamide phosphate guanyltransferase, encoded by ECIAI1_2074.
- cob(II)inamide + a -> [corrinoid adenosyltranferase]-cob(II)inamide in the cytosol. cob(I)yrinic acid a,c-diamide adenosyltransferase, encoded by (ECIAI1_1288) or (ECIAI1_2507).